Cardiolipin Biosynthesis CL(8:0/10:0/a-17:0/25:0) (SMP0306459)

Organism: Mus musculus
Category: Metabolite Pathway / Metabolic

Description:
Cardiolipin (CL) is an important component of the inner mitochondrial membrane where it constitutes about 20% of the total lipid composition. It is essential for the optimal function of numerous enzymes that are involved in mitochondrial energy metabolism (Wikipedia). Cardiolipin biosynthesis occurs mainly in the mitochondria, but there also exists an alternative synthesis route for CDP-diacylglycerol that takes place in the endoplasmic reticulum. This second route may supplement this pathway. All membrane-localized enzymes are coloured dark green in the image. First, dihydroxyacetone phosphate (or glycerone phosphate) from glycolysis is used by the cytosolic enzyme glycerol-3-phosphate dehydrogenase [NAD(+)] to synthesize sn-glycerol 3-phosphate. Second, the mitochondrial outer membrane enzyme glycerol-3-phosphate acyltransferase esterifies an acyl-group to the sn-1 position of sn-glycerol 3-phosphate to form 1-acyl-sn-glycerol 3-phosphate (lysophosphatidic acid or LPA). Third, the enzyme 1-acyl-sn-glycerol-3-phosphate acyltransferase converts LPA into phosphatidic acid (PA or 1,2-diacyl-sn-glycerol 3-phosphate) by esterifying an acyl-group to the sn-2 position of the glycerol backbone. PA is then transferred to the inner mitochondrial membrane to continue cardiolipin synthesis. Fourth, magnesium-dependent phosphatidate cytidylyltransferase catalyzes the conversion of PA into CDP-diacylglycerol. Fifth, CDP-diacylglycerol--glycerol-3-phosphate 3-phosphatidyltransferase synthesizes phosphatidylglycerophosphate (PGP). Sixth, phosphatidylglycerophosphatase and protein-tyrosine phosphatase dephosphorylates PGP to form phosphatidylglycerol (PG). Last, cardiolipin synthase catalyzes the synthesis of cardiolipin by transferring a phosphatidyl group from a second CDP-diacylglycerol to PG. It requires a divalent metal cation cofactor.

References:
PMID 3027100, PMID 3755721, PMID 3015943, PMID 1721057, PMID 16682971, PMID 16141072